(S)-lactate fermentation to propanoate, acetate and hydrogen in Pseudomonas mandelii
Subsystem of Pseudomonas_mandelii (AuReMe/HoloInteract), a genome-scale metabolic model of Pseudomonas mandelii. It holds 6 reactions and 9 genes.

reaction | equation | compartment | EC | gene rule | PMID
acetate/propionate family kinase | ATP + acetate <-> ADP + acetyl phosphate | cytosol | - | K3369_RS16300 | -
phosphate acetyltransferase | phosphate + acetyl-CoA <-> acetyl phosphate + CoA | cytosol | - | (K3369_RS16295) or (K3369_RS05435) | -
class II fumarate hydratase | (S)-malate <-> fumarate + H2O | cytosol | - | (K3369_RS05270) or (K3369_RS09270) or (K3369_RS24770) | -
succinate dehydrogenase iron-sulfur subunit | a menaquinol + fumarate <-> a menaquinone + succinate | cytosol | - | K3369_RS22880 | -
methylmalonyl-CoA epimerase | (R)-methylmalonyl-CoA <-> (S)-methylmalonyl-CoA | cytosol | - | K3369_RS18455 | -
decarboxylation-driven active transmembrane transporter | (S)-methylmalonyl-CoA [cytosol] + H+ [extracellular] + Na+ [cytosol] -> CO2 [cytosol] + propanoyl-CoA [cytosol] + Na+ [extracellular] | several | - | K3369_RS29605 | -

Genes: K3369_RS16300, K3369_RS05270, K3369_RS09270, K3369_RS24770, K3369_RS18455, K3369_RS16295, K3369_RS05435, K3369_RS22880, K3369_RS29605